# Glycerophospholipid metabolism - Thalassotalea sp. PS06
KEGG pathway thap00564
Organism: Thalassotalea sp. PS06 (Prokaryotes > Bacteria > other Gammaproteobacteria > Thalassotalea)
Genes are placed on KEGG's reference pathway by orthology. The organism may not use every step.
Class: Metabolism > Lipid metabolism

[Phosphatidylethanolamine (PE) biosynthesis, PA => PS => PE (module M00093, complete in this genome)]
1. Phosphatidate => CDP-diacylglycerol. CTP + Phosphatidate <=> Diphosphate + CDP-diacylglycerol (R01799, EC 2.7.7.41). Catalysed by phosphatidate cytidylyltransferase: FNC98_10535.
2. CDP-diacylglycerol => Phosphatidylserine. CDP-diacylglycerol + L-Serine <=> CMP + Phosphatidylserine (R01800, EC 2.7.8.8). Catalysed by CDP-diacylglycerol---serine O-phosphatidyltransferase: pssA (FNC98_01350).
3. Phosphatidylserine => Phosphatidylethanolamine. Phosphatidylserine <=> Phosphatidylethanolamine + CO2 (R02055, EC 4.1.1.65). Catalysed by phosphatidylserine decarboxylase: psd (FNC98_00910).

[Further reactions]
- Choline phosphate => CDP-choline. CTP + Choline phosphate <=> Diphosphate + CDP-choline (R01890, EC 2.7.7.15). Catalysed by choline-phosphate cytidylyltransferase: FNC98_11690.
- 1,2-Diacyl-sn-glycerol => Phosphatidate. ATP + 1,2-Diacyl-sn-glycerol <=> ADP + Phosphatidate (R02240, EC 2.7.1.107). Catalysed by diacylglycerol kinase (ATP): FNC98_05970.
- Phosphatidylcholine => 1-Acyl-sn-glycero-3-phosphocholine. Phosphatidylcholine + H2O <=> 1-Acyl-sn-glycero-3-phosphocholine + Fatty acid (R01315, EC 3.1.1.4). Catalysed by phospholipase A1/A2: FNC98_00270.
- Phosphatidylcholine => 2-Acyl-sn-glycero-3-phosphocholine. Phosphatidylcholine + H2O <=> 2-Acyl-sn-glycero-3-phosphocholine + Fatty acid (R01316, EC 3.1.1.32). Catalysed by phospholipase A1/A2: FNC98_00270.
- sn-Glycero-3-phosphocholine => sn-Glycerol 3-phosphate + Choline. sn-Glycero-3-phosphocholine + H2O <=> Choline + sn-Glycerol 3-phosphate (R01030, EC 3.1.4.46). Catalysed by glycerophosphoryl diester phosphodiesterase: FNC98_00905, FNC98_02725, glpQ (FNC98_06345).
- sn-Glycerol 3-phosphate <=> Glycerone phosphate. sn-Glycerol 3-phosphate + NAD+ <=> Glycerone phosphate + NADH + H+ (R00842, EC 1.1.1.94). Catalysed by glycerol-3-phosphate dehydrogenase (NAD(P)+): gpsA (FNC98_00735).
- 1-Acyl-sn-glycerol 3-phosphate => Phosphatidate. Phosphatidate + CoA <=> 1-Acyl-sn-glycerol 3-phosphate + Acyl-CoA (R02241, EC 2.3.1.51). Catalysed by 1-acyl-sn-glycerol-3-phosphate acyltransferase: FNC98_13410.
- sn-Glycerol 3-phosphate <=> Glycerone phosphate. sn-Glycerol 3-phosphate + NADP+ <=> Glycerone phosphate + NADPH + H+ (R00844, EC 1.1.1.94). Catalysed by glycerol-3-phosphate dehydrogenase (NAD(P)+): gpsA.
- sn-Glycerol 3-phosphate <=> Glycerone phosphate. sn-Glycerol 3-phosphate + FAD <=> Glycerone phosphate + FADH2 (R00848, EC 1.1.5.3). Catalysed by glycerol-3-phosphate dehydrogenase subunit C: FNC98_05375.
- sn-Glycerol 3-phosphate => 1-Acyl-sn-glycerol 3-phosphate. sn-Glycerol 3-phosphate + Acyl-CoA <=> 1-Acyl-sn-glycerol 3-phosphate + CoA (R00851, EC 2.3.1.15). Catalysed by glycerol-3-phosphate O-acyltransferase: plsB (FNC98_15285).
- sn-Glycerol 3-phosphate => CDP-glycerol. CTP + sn-Glycerol 3-phosphate <=> Diphosphate + CDP-glycerol (R00856, EC 2.7.7.39). Catalysed by glycerol-3-phosphate cytidylyltransferase: FNC98_13535.
- sn-Glycerol 3-phosphate => 1-Acyl-sn-glycerol 3-phosphate. Acyl phosphate + sn-Glycerol 3-phosphate <=> 1-Acyl-sn-glycerol 3-phosphate + Orthophosphate (R12241, EC 2.3.1.275). Catalysed by acyl phosphate:glycerol-3-phosphate acyltransferase: plsY (FNC98_13590).
- Phosphatidylserine => 2-Acyl-sn-glycero-3-phosphoserine. Phosphatidylserine + H2O <=> 2-Acyl-sn-glycero-3-phosphoserine + Fatty acid (R04034, EC 3.1.1.32). Catalysed by phospholipase A1/A2: FNC98_00270.
- Phosphatidylethanolamine => 1-Acyl-sn-glycero-3-phosphoethanolamine. Phosphatidylethanolamine + H2O <=> 1-Acyl-sn-glycero-3-phosphoethanolamine + Fatty acid (R02053, EC 3.1.1.4). Catalysed by phospholipase A1/A2: FNC98_00270.
- sn-Glycero-3-phosphoethanolamine => Ethanolamine + sn-Glycerol 3-phosphate. sn-Glycero-3-phosphoethanolamine + H2O <=> Ethanolamine + sn-Glycerol 3-phosphate (R01470, EC 3.1.4.46). Catalysed by glycerophosphoryl diester phosphodiesterase: FNC98_00905, FNC98_02725, glpQ.
- Phosphatidylethanolamine => 2-Acyl-sn-glycero-3-phosphoethanolamine. Phosphatidylethanolamine + H2O <=> 2-Acyl-sn-glycero-3-phosphoethanolamine + Fatty acid (R02054, EC 3.1.1.32). Catalysed by phospholipase A1/A2: FNC98_00270.
- CDP-diacylglycerol => Phosphatidylglycerophosphate. CDP-diacylglycerol + sn-Glycerol 3-phosphate <=> CMP + Phosphatidylglycerophosphate (R01801, EC 2.7.8.5). Catalysed by CDP-diacylglycerol---glycerol-3-phosphate 3-phosphatidyltransferase: pgsA (FNC98_08575).
- Phosphatidylglycerophosphate => Phosphatidylglycerol. Phosphatidylglycerophosphate + H2O <=> Phosphatidylglycerol + Orthophosphate (R02029, EC 3.1.3.27). Catalysed by phosphatidylglycerophosphatase A: FNC98_10890.
- Phosphatidylglycerol => Cardiolipin. 2 Phosphatidylglycerol <=> Cardiolipin + Glycerol (R07390, EC 2.7.8.-). Catalysed by cardiolipin synthase A/B: cls (FNC98_02165).

[Other genes on the map]
- FNC98_00765: alpha/beta fold hydrolase [K01048; EC 3.1.1.5]
- FNC98_12910: phospholipase

[Modules complete in this genome]
- Phosphatidylethanolamine (PE) biosynthesis, PA => PS => PE (M00093)
